A KEGG organism pathway
Organism: Pseudomonas brassicacearum DF41 (Prokaryotes > Bacteria > other Gammaproteobacteria > Pseudomonas)
Derived from the reference map by orthology, which does not show that the pathway is active here.

## Reactions
  L-Tyrosine => L-Tyrosyl-tRNA(Tyr). ATP + L-Tyrosine + tRNA(Tyr) <=> AMP + Diphosphate + L-Tyrosyl-tRNA(Tyr) (R02918, EC 6.1.1.1). Catalysed by tyrosyl-tRNA synthetase: CD58_26805.
  L-Alanine => L-Alanyl-tRNA. ATP + L-Alanine + tRNA(Ala) <=> AMP + Diphosphate + L-Alanyl-tRNA (R03038, EC 6.1.1.7). Catalysed by alanyl-tRNA synthetase: CD58_22780.
  L-Arginine => L-Arginyl-tRNA(Arg). ATP + L-Arginine + tRNA(Arg) <=> AMP + Diphosphate + L-Arginyl-tRNA(Arg) (R03646, EC 6.1.1.19). Catalysed by arginyl-tRNA synthetase: CD58_02065.
  L-Asparaginyl-tRNA(Asn) => L-Aspartyl-tRNA(Asn). L-Asparaginyl-tRNA(Asn) + L-Glutamate + Orthophosphate + ADP <=> L-Aspartyl-tRNA(Asn) + L-Glutamine + ATP + H2O (R04212, EC 6.3.5.6). Catalysed by aspartyl-tRNA(Asn)/glutamyl-tRNA(Gln) amidotransferase subunit A: CD58_02345, CD58_04500; aspartyl-tRNA(Asn)/glutamyl-tRNA(Gln) amidotransferase subunit B: gatB (CD58_04495); aspartyl-tRNA(Asn)/glutamyl-tRNA(Gln) amidotransferase subunit C: CD58_04505.
  L-Cysteine => L-Cysteinyl-tRNA(Cys). ATP + L-Cysteine + tRNA(Cys) <=> AMP + Diphosphate + L-Cysteinyl-tRNA(Cys) (R03650, EC 6.1.1.16). Catalysed by cysteinyl-tRNA synthetase: CD58_10610.
  L-Glutamine => Glutaminyl-tRNA. ATP + L-Glutamine + tRNA(Gln) <=> AMP + Diphosphate + Glutaminyl-tRNA (R03652, EC 6.1.1.18). Catalysed by glutaminyl-tRNA synthetase: CD58_10605.
  Glutaminyl-tRNA => L-Glutamyl-tRNA(Gln). Glutaminyl-tRNA + L-Glutamate + Orthophosphate + ADP <=> L-Glutamyl-tRNA(Gln) + L-Glutamine + ATP + H2O (R03905, EC 6.3.5.7). Catalysed by aspartyl-tRNA(Asn)/glutamyl-tRNA(Gln) amidotransferase subunit A: CD58_02345, CD58_04500; aspartyl-tRNA(Asn)/glutamyl-tRNA(Gln) amidotransferase subunit B: gatB; aspartyl-tRNA(Asn)/glutamyl-tRNA(Gln) amidotransferase subunit C: CD58_04505.
  Glycine => Glycyl-tRNA(Gly). ATP + Glycine + tRNA(Gly) <=> AMP + Diphosphate + Glycyl-tRNA(Gly) (R03654, EC 6.1.1.14). Catalysed by glycyl-tRNA synthetase alpha chain: CD58_00055; glycyl-tRNA synthetase beta chain: CD58_00050.
  L-Histidine => L-Histidyl-tRNA(His). ATP + L-Histidine + tRNA(His) <=> AMP + Diphosphate + L-Histidyl-tRNA(His) (R03655, EC 6.1.1.21). Catalysed by histidyl-tRNA synthetase: CD58_05475.
  L-Isoleucine => L-Isoleucyl-tRNA(Ile). ATP + L-Isoleucine + tRNA(Ile) <=> AMP + Diphosphate + L-Isoleucyl-tRNA(Ile) (R03656, EC 6.1.1.5). Catalysed by isoleucyl-tRNA synthetase: CD58_25455.
  L-Leucine => L-Leucyl-tRNA. ATP + L-Leucine + tRNA(Leu) <=> AMP + Diphosphate + L-Leucyl-tRNA (R03657, EC 6.1.1.4). Catalysed by leucyl-tRNA synthetase: leuS (CD58_25915).
  L-Lysine => L-Lysyl-tRNA. ATP + L-Lysine + tRNA(Lys) <=> AMP + Diphosphate + L-Lysyl-tRNA (R03658, EC 6.1.1.6). Catalysed by lysyl-tRNA synthetase, class II: CD58_05845.
  L-Methionine => L-Methionyl-tRNA. ATP + L-Methionine + tRNA(Met) <=> AMP + Diphosphate + L-Methionyl-tRNA (R03659, EC 6.1.1.10). Catalysed by methionyl-tRNA synthetase: metG (CD58_23160).
  L-Methionyl-tRNA + 10-Formyltetrahydrofolate <=> Tetrahydrofolate + N-Formylmethionyl-tRNA (R03940, EC 2.1.2.9). Catalysed by methionyl-tRNA formyltransferase: fmt (CD58_00390).
  L-Phenylalanine => L-Phenylalanyl-tRNA(Phe). ATP + L-Phenylalanine + tRNA(Phe) <=> AMP + Diphosphate + L-Phenylalanyl-tRNA(Phe) (R03660, EC 6.1.1.20). Catalysed by phenylalanyl-tRNA synthetase alpha chain: CD58_10730; phenylalanyl-tRNA synthetase beta chain: CD58_10735.
  L-Proline => L-Prolyl-tRNA(Pro). ATP + L-Proline + tRNA(Pro) <=> AMP + Diphosphate + L-Prolyl-tRNA(Pro) (R03661, EC 6.1.1.15). Catalysed by prolyl-tRNA synthetase: CD58_06455.
  L-Serine => L-Seryl-tRNA(Ser). ATP + L-Serine + tRNA(Ser) <=> AMP + Diphosphate + L-Seryl-tRNA(Ser) (R03662, EC 6.1.1.11). Catalysed by seryl-tRNA synthetase: CD58_11230.
  L-Threonine => L-Threonyl-tRNA(Thr). ATP + L-Threonine + tRNA(Thr) <=> AMP + Diphosphate + L-Threonyl-tRNA(Thr) (R03663, EC 6.1.1.3). Catalysed by threonyl-tRNA synthetase: CD58_10710.
  L-Tryptophan => L-Tryptophanyl-tRNA(Trp). ATP + L-Tryptophan + tRNA(Trp) <=> AMP + Diphosphate + L-Tryptophanyl-tRNA(Trp) (R03664, EC 6.1.1.2). Catalysed by tryptophanyl-tRNA synthetase: CD58_24600.
  L-Valine => L-Valyl-tRNA(Val). ATP + L-Valine + tRNA(Val) <=> AMP + Diphosphate + L-Valyl-tRNA(Val) (R03665, EC 6.1.1.9). Catalysed by valyl-tRNA synthetase: CD58_24160.
  L-Aspartate => L-Aspartyl-tRNA(Asp). tRNA(Asp) + L-Aspartate + ATP <=> L-Aspartyl-tRNA(Asp) + Diphosphate + AMP (R05577, EC 6.1.1.12). Catalysed by aspartyl-tRNA synthetase: CD58_23530.
  L-Glutamate => L-Glutamyl-tRNA(Glu). tRNA(Glu) + L-Glutamate + ATP <=> L-Glutamyl-tRNA(Glu) + Diphosphate + AMP (R05578, EC 6.1.1.17). Catalysed by glutamyl-tRNA synthetase: CD58_10040.
  L-Serine => L-Seryl-tRNA(Sec). ATP + L-Serine + tRNA(Sec) <=> AMP + Diphosphate + L-Seryl-tRNA(Sec) (R08218, EC 6.1.1.11). Catalysed by seryl-tRNA synthetase: CD58_11230.

## Other genes on the map
  CD58_03545: tRNA-Ala [K14218]
  CD58_10045: tRNA-Ala [K14218]
  CD58_10055: tRNA-Ala [K14218]
  CD58_20770: tRNA-Ala [K14218]
  CD58_25055: tRNA-Ala [K14218]
  CD58_26790: tRNA-Ala [K14218]
  CD58_29200: tRNA-Ala [K14218]
  CD58_00735: tRNA-Arg [K14219]
  CD58_20410: tRNA-Arg [K14219]
  CD58_22730: tRNA-Arg [K14219]
  CD58_22755: tRNA-Arg [K14219]
  CD58_22760: tRNA-Arg [K14219]
  CD58_10015: tRNA-Asn [K14220]
  CD58_25340: tRNA-Asn [K14220]
  CD58_10185: tRNA-Asp [K14221]
  CD58_10190: tRNA-Asp [K14221]
  CD58_22265: tRNA-Asp [K14221]
  CD58_22275: tRNA-Asp [K14221]
  CD58_15480: tRNA-Cys [K14222]
  CD58_24850: tRNA-Gln [K14223]
  CD58_10050: tRNA-Glu [K14224]
  CD58_10060: tRNA-Glu [K14224]
  CD58_21650: tRNA-Glu [K14224]
  CD58_21660: tRNA-Glu [K14224]
  CD58_07370: tRNA-Gly [K14225]
  CD58_19395: tRNA-Gly [K14225]
  CD58_21645: tRNA-Gly [K14225]
  CD58_21655: tRNA-Gly [K14225]
  CD58_26755: tRNA-Gly [K14225]
  CD58_20405: tRNA-His [K14226]
  CD58_03540: tRNA-Ile [K14227]
  CD58_20775: tRNA-Ile [K14227]
  CD58_25060: tRNA-Ile [K14227]
  CD58_26795: tRNA-Ile [K14227]
  CD58_29205: tRNA-Ile [K14227]
  CD58_02860: tRNA-Leu [K14228]
  CD58_02865: tRNA-Leu [K14228]
  CD58_04210: tRNA-Leu [K14228]
  CD58_05360: tRNA-Leu [K14228]
  CD58_15475: tRNA-Leu [K14228]
  CD58_20400: tRNA-Leu [K14228]
  CD58_23460: tRNA-Lys [K14229]
  CD58_25330: tRNA-Lys [K14229]
  CD58_04215: tRNA-Met [K14230]
  CD58_06435: tRNA-Met [K14230]
  CD58_06440: tRNA-Met [K14230]
  CD58_24960: tRNA-Met [K14230]
  CD58_27065: tRNA-Met [K14230]
  CD58_01625: tRNA-Phe [K14231]
  CD58_10750: tRNA-Pro [K14232]
  CD58_25325: tRNA-Pro [K14232]
  CD58_25335: tRNA-Pro [K14232]
  CD58_07585: tRNA-Ser [K14233]
  CD58_15400: tRNA-Ser [K14233]
  CD58_21115: tRNA-Ser [K14233]
  CD58_22765: tRNA-Ser [K14233]
  CD58_01555: tRNA-Thr [K14234]
  CD58_04255: tRNA-Thr [K14234]
  CD58_26750: tRNA-Thr [K14234]
  CD58_26740: tRNA-Trp [K14235]
  CD58_26760: tRNA-Tyr [K14236]
  CD58_10180: tRNA-Val [K14237]
  CD58_10200: tRNA-Val [K14237]
  CD58_22270: tRNA-Val [K14237]
  CD58_22280: tRNA-Val [K14237]

Name of this pathway: Aminoacyl-tRNA biosynthesis - Pseudomonas brassicacearum DF41
KEGG pathway pbc00970
Class: Genetic Information Processing > Translation
